A KEGG organism pathway
Organism: Listeria monocytogenes NE dc2014 (Prokaryotes > Bacteria > Bacilli > Listeria)
Genes are placed on KEGG's reference pathway by orthology. The organism may not use every step.

## Reactions
- L-Tyrosine => L-Tyrosyl-tRNA(Tyr). ATP + L-Tyrosine + tRNA(Tyr) <=> AMP + Diphosphate + L-Tyrosyl-tRNA(Tyr) (R02918, EC 6.1.1.1). Catalysed by tyrosyl-tRNA synthetase: CQ02_08185.
- L-Alanine => L-Alanyl-tRNA. ATP + L-Alanine + tRNA(Ala) <=> AMP + Diphosphate + L-Alanyl-tRNA (R03038, EC 6.1.1.7). Catalysed by alanyl-tRNA synthetase: alaS (CQ02_07715).
- L-Arginine => L-Arginyl-tRNA(Arg). ATP + L-Arginine + tRNA(Arg) <=> AMP + Diphosphate + L-Arginyl-tRNA(Arg) (R03646, EC 6.1.1.19). Catalysed by arginyl-tRNA synthetase: argS (CQ02_13000).
- L-Asparagine => L-Asparaginyl-tRNA(Asn). ATP + L-Asparagine + tRNA(Asn) <=> AMP + Diphosphate + L-Asparaginyl-tRNA(Asn) (R03648, EC 6.1.1.22). Catalysed by asparaginyl-tRNA synthetase: asnC (CQ02_09835).
- L-Asparaginyl-tRNA(Asn) => L-Aspartyl-tRNA(Asn). L-Asparaginyl-tRNA(Asn) + L-Glutamate + Orthophosphate + ADP <=> L-Aspartyl-tRNA(Asn) + L-Glutamine + ATP + H2O (R04212, EC 6.3.5.6). Catalysed by aspartyl-tRNA(Asn)/glutamyl-tRNA(Gln) amidotransferase subunit A: gatA (CQ02_09110); aspartyl-tRNA(Asn)/glutamyl-tRNA(Gln) amidotransferase subunit B: CQ02_09105; aspartyl-tRNA(Asn)/glutamyl-tRNA(Gln) amidotransferase subunit C: CQ02_09115.
- L-Cysteine => L-Cysteinyl-tRNA(Cys). ATP + L-Cysteine + tRNA(Cys) <=> AMP + Diphosphate + L-Cysteinyl-tRNA(Cys) (R03650, EC 6.1.1.16). Catalysed by cysteinyl-tRNA synthetase: CQ02_01345.
- L-Glutamate => L-Glutamyl-tRNA(Gln). ATP + L-Glutamate + tRNA(Gln) <=> AMP + Diphosphate + L-Glutamyl-tRNA(Gln) (R03651, EC 6.1.1.24). Catalysed by nondiscriminating glutamyl-tRNA synthetase: CQ02_01335.
- Glutaminyl-tRNA => L-Glutamyl-tRNA(Gln). Glutaminyl-tRNA + L-Glutamate + Orthophosphate + ADP <=> L-Glutamyl-tRNA(Gln) + L-Glutamine + ATP + H2O (R03905, EC 6.3.5.7). Catalysed by aspartyl-tRNA(Asn)/glutamyl-tRNA(Gln) amidotransferase subunit A: gatA; aspartyl-tRNA(Asn)/glutamyl-tRNA(Gln) amidotransferase subunit B: CQ02_09105; aspartyl-tRNA(Asn)/glutamyl-tRNA(Gln) amidotransferase subunit C: CQ02_09115.
- Glycine => Glycyl-tRNA(Gly). ATP + Glycine + tRNA(Gly) <=> AMP + Diphosphate + Glycyl-tRNA(Gly) (R03654, EC 6.1.1.14). Catalysed by glycyl-tRNA synthetase alpha chain: CQ02_07490; glycyl-tRNA synthetase beta chain: CQ02_07485.
- L-Histidine => L-Histidyl-tRNA(His). ATP + L-Histidine + tRNA(His) <=> AMP + Diphosphate + L-Histidyl-tRNA(His) (R03655, EC 6.1.1.21). Catalysed by histidyl-tRNA synthetase: CQ02_07795.
- L-Isoleucine => L-Isoleucyl-tRNA(Ile). ATP + L-Isoleucine + tRNA(Ile) <=> AMP + Diphosphate + L-Isoleucyl-tRNA(Ile) (R03656, EC 6.1.1.5). Catalysed by isoleucyl-tRNA synthetase: ileS (CQ02_10430).
- L-Leucine => L-Leucyl-tRNA. ATP + L-Leucine + tRNA(Leu) <=> AMP + Diphosphate + L-Leucyl-tRNA (R03657, EC 6.1.1.4). Catalysed by leucyl-tRNA synthetase: CQ02_08515.
- L-Lysine => L-Lysyl-tRNA. ATP + L-Lysine + tRNA(Lys) <=> AMP + Diphosphate + L-Lysyl-tRNA (R03658, EC 6.1.1.6). Catalysed by lysyl-tRNA synthetase, class II: CQ02_01215.
- L-Methionine => L-Methionyl-tRNA. ATP + L-Methionine + tRNA(Met) <=> AMP + Diphosphate + L-Methionyl-tRNA (R03659, EC 6.1.1.10). Catalysed by methionyl-tRNA synthetase: CQ02_00955.
- L-Methionyl-tRNA + 10-Formyltetrahydrofolate <=> Tetrahydrofolate + N-Formylmethionyl-tRNA (R03940, EC 2.1.2.9). Catalysed by methionyl-tRNA formyltransferase: CQ02_09465.
- L-Phenylalanine => L-Phenylalanyl-tRNA(Phe). ATP + L-Phenylalanine + tRNA(Phe) <=> AMP + Diphosphate + L-Phenylalanyl-tRNA(Phe) (R03660, EC 6.1.1.20). Catalysed by phenylalanyl-tRNA synthetase alpha chain: pheS (CQ02_06265); phenylalanyl-tRNA synthetase beta chain: CQ02_06270.
- L-Proline => L-Prolyl-tRNA(Pro). ATP + L-Proline + tRNA(Pro) <=> AMP + Diphosphate + L-Prolyl-tRNA(Pro) (R03661, EC 6.1.1.15). Catalysed by prolyl-tRNA synthetase: CQ02_06785.
- L-Serine => L-Seryl-tRNA(Ser). ATP + L-Serine + tRNA(Ser) <=> AMP + Diphosphate + L-Seryl-tRNA(Ser) (R03662, EC 6.1.1.11). Catalysed by seryl-tRNA synthetase: CQ02_14055.
- L-Threonine => L-Threonyl-tRNA(Thr). ATP + L-Threonine + tRNA(Thr) <=> AMP + Diphosphate + L-Threonyl-tRNA(Thr) (R03663, EC 6.1.1.3). Catalysed by threonyl-tRNA synthetase: CQ02_07995.
- L-Tryptophan => L-Tryptophanyl-tRNA(Trp). ATP + L-Tryptophan + tRNA(Trp) <=> AMP + Diphosphate + L-Tryptophanyl-tRNA(Trp) (R03664, EC 6.1.1.2). Catalysed by tryptophanyl-tRNA synthetase: CQ02_11410.
- L-Valine => L-Valyl-tRNA(Val). ATP + L-Valine + tRNA(Val) <=> AMP + Diphosphate + L-Valyl-tRNA(Val) (R03665, EC 6.1.1.9). Catalysed by valyl-tRNA synthetase: valS (CQ02_07960).
- L-Aspartate => L-Aspartyl-tRNA(Asp). tRNA(Asp) + L-Aspartate + ATP <=> L-Aspartyl-tRNA(Asp) + Diphosphate + AMP (R05577, EC 6.1.1.12). Catalysed by aspartyl-tRNA synthetase: aspS (CQ02_07790).
- L-Glutamate => L-Glutamyl-tRNA(Glu). tRNA(Glu) + L-Glutamate + ATP <=> L-Glutamyl-tRNA(Glu) + Diphosphate + AMP (R05578, EC 6.1.1.24). Catalysed by nondiscriminating glutamyl-tRNA synthetase: CQ02_01335.
- L-Serine => L-Seryl-tRNA(Sec). ATP + L-Serine + tRNA(Sec) <=> AMP + Diphosphate + L-Seryl-tRNA(Sec) (R08218, EC 6.1.1.11). Catalysed by seryl-tRNA synthetase: CQ02_14055.

## Other genes on the map
- CQ02_11990: tRNA-Asn [K14220]
- CQ02_13155: tRNA-Asn [K14220]
- CQ02_08665: tRNA-Asp [K14221]
- CQ02_11965: tRNA-Asp [K14221]
- CQ02_11930: tRNA Cys [K14222]
- CQ02_11940: tRNA-Gln [K14223]
- CQ02_04725: tRNA-Glu [K14224]
- CQ02_11980: tRNA-Glu [K14224]
- CQ02_08645: tRNA-Ile [K14227]
- CQ02_08660: tRNA-Phe [K14231]
- CQ02_11950: tRNA Trp [K14235]

The pathway described above: Aminoacyl-tRNA biosynthesis - Listeria monocytogenes NE dc2014
KEGG pathway lmok00970
Class: Genetic Information Processing > Translation
